# Chlorocyclohexane and chlorobenzene degradation - Enterococcus faecalis V583
KEGG pathway efa00361
Organism: Enterococcus faecalis V583 (Prokaryotes > Bacteria > Bacilli > Enterococcus)
Projected from a reference pathway through KEGG orthologs, so not all of it need apply to this organism.
Class: Metabolism > Xenobiotics biodegradation and metabolism

Reactions:
- Chloroacetic acid => Glycolate. Chloroacetic acid + H2O <=> Glycolate + Hydrochloric acid (R05287, EC 3.8.1.2). Catalysed by 2-haloacid dehalogenase: EF0822.
- 4-Chlorocatechol => 5-Chloro-2-hydroxymuconic semialdehyde. 4-Chlorocatechol + Oxygen <=> 5-Chloro-2-hydroxymuconic semialdehyde (R05406, EC 1.13.11.2). Catalysed by catechol 2,3-dioxygenase: EF0656, EF2591.
